Organism: Mus musculus
Category: Metabolic

## Summary
A triglyceride (TG, triacylglycerol, TAG, or triacylglyceride) is an ester derived from glycerol and three fatty acids. Triglycerides are the main constituents of body fat in humans and other animals, as well as vegetable fat. They are also present in the blood to enable the bidirectional transference of adipose fat and blood glucose from the liver, and are a major component of human skin oils (Wikipedia). De novo biosynthesis of triglycerides is also known as the phosphatidic acid pathway, and it is mainly associated with the liver and adipose tissue. All membrane-localized enzymes are coloured dark green in the image. First, dihydroxyacetone phosphate (or glycerone phosphate) from glycolysis is used by the cytosolic enzyme glycerol-3-phosphate dehydrogenase [NAD(+)] to synthesize sn-glycerol 3-phosphate. Second, the mitochondrial outer membrane enzyme glycerol-3-phosphate acyltransferase esterifies an acyl-group to the sn-1 position of sn-glycerol 3-phosphate to form 1-acyl-sn-glycerol 3-phosphate (lysophosphatidic acid or LPA). The next three steps are localized to the endoplasmic reticulum membrane. The enzyme 1-acyl-sn-glycerol-3-phosphate acyltransferase converts LPA into phosphatidic acid (1,2-diacyl-sn-glycerol 3-phosphate) by esterifying an acyl-group to the sn-2 position of the glycerol backbone. Next, magnesium-dependent phosphatidate phosphatase catalyzes the conversion of phosphatidic acid into diacylglycerol. Last, the enzyme diacylglycerol O-acyltransferase synthesizes triacylglycerol from diacylglycerol and a fatty acyl-CoA.

## Reactions
1. NADH + Dihydroxyacetone phosphate + Hydrogen Ion => NAD + Glycerol 3-phosphate; catalysed by Glycerol-3-phosphate dehydrogenase [NAD(+)], cytoplasmic (Gpd1)
2. Oleoyl-CoA + Glycerol 3-phosphate => Coenzyme A + LPA(18:1(9Z)/0:0); catalysed by Glycerol-3-phosphate acyltransferase 1, mitochondrial (Gpam)
3. Transport: LPA(18:1(9Z)/0:0) [Mitochondrial Outer Membrane] => LPA(18:1(9Z)/0:0) [Endoplasmic Reticulum Membrane]
4. Eicosanoyl-CoA + LPA(18:1(9Z)/0:0) => Coenzyme A + PA(18:1(9Z)/20:0); catalysed by 1-acyl-sn-glycerol-3-phosphate acyltransferase beta (Agpat2)
5. Water + PA(18:1(9Z)/20:0) => DG(18:1(9Z)/20:0/0:0) + Phosphate; catalysed by Phosphatidate phosphatase LPIN1 (Lpin1)
6. DG(18:1(9Z)/20:0/0:0) + Adrenoyl-CoA => Coenzyme A + TG(18:1(9Z)/20:0/22:4(7Z,10Z,13Z,16Z)); catalysed by Diacylglycerol O-acyltransferase 1 (Dgat1)

## Linked pathways
Glycolysis via Dihydroxyacetone phosphate

## Proteins
Diacylglycerol O-acyltransferase 1 (Dgat1, Q9Z2A7); Glycerol-3-phosphate acyltransferase 1, mitochondrial (Gpam, Q61586); Phosphatidate phosphatase LPIN1 (Lpin1, Q91ZP3); 1-acyl-sn-glycerol-3-phosphate acyltransferase beta (Agpat2, Q8K3K7); Glycerol-3-phosphate dehydrogenase [NAD(+)], cytoplasmic (Gpd1, P13707)

## Metabolites
Adrenoyl-CoA; Coenzyme A; DG(18:1(9Z)/20:0/0:0); Dihydroxyacetone phosphate; Eicosanoyl-CoA; Glycerol 3-phosphate; Hydrogen Ion; LPA(18:1(9Z)/0:0); NAD; NADH; Oleoyl-CoA; PA(18:1(9Z)/20:0); Phosphate; TG(18:1(9Z)/20:0/22:4(7Z,10Z,13Z,16Z)); Water

Pathway: De Novo Triacylglycerol Biosynthesis TG(18:1(9Z)/20:0/22:4(7Z,10Z,13Z,16Z)) (SMP0066484, PW067494)